# Histidine Biosynthesis (SMP0395024)

Organism: Yersinia bercovieri ATCC 43970
Category: Metabolite Pathway / Metabolic
Propagated by homology from SMP0000830

## Description
Histidine biosynthesis starts with a product of PRPP biosynthesis pathway, phosphoribosyl pyrophosphate which interacts with a hydrogen ion through an ATP phosphoribosyltransferase resulting in an pyrophosphate and a phosphoribosyl-ATP. The phosphoribosyl-ATP interacts with water through a phosphoribosyl-AMP cyclohydrolase / phosphoribosyl-ATP pyrophosphatase resulting in the release of pyrophosphate, hydrogen ion and a phosphoribosyl-AMP. The same enzyme proceeds to interact with phosphoribosyl-AMP and water resulting in a 1-(5'-Phosphoribosyl)-5-amino-4-imidazolecarboxamide. The product is then isomerized by a N-(5'-phospho-L-ribosyl-formimino)-5-amino-1-(5'-phosphoribosyl)-4-imidazolecarboxamide isomerase resulting in a PhosphoribosylformiminoAICAR-phosphate, which reacts with L-glutamine through an imidazole glycerol phosphate synthase resulting in a L-glutamic acid, hydrogen ion, 5-aminoimidazole-4-carboxamide and a D-erythro-imidazole-glycerol-phosphate. D-erythro-imidazole-glycerol-phosphate reacts with a imidazoleglycerol-phosphate dehydratase / histidinol-phosphatase, dehydrating the compound and resulting in a imidazole acetol-phosphate. Next, imidazole acetol-phosphate reacts with L-glutamic acid through a histidinol-phosphate aminotransferase, releasing oxoglutaric acid and L-histidinol-phosphate. The latter compound interacts with water and a imidazoleglycerol-phosphate dehydratase / histidinol-phosphatase resulting in L-histidinol and phosphate. L-histidinol interacts with a NAD-driven histidinol dehydrogenase resulting in a Histidinal. Histidinal in turn reacts with water in a NAD driven histidinal dehydrogenase resulting in L-Histidine. L-Histidine then represses ATP phosphoribosyltransferase, regulation its own biosynthesis.